Phenylalanine metabolism in Ruminococcus sp. CAG:624 & UBA6407 & UBA4697 (metagenomic species pangenome msp_0752)
Subsystem of Gut microbiome atlas model msp_0752, a genome-scale metabolic model of Ruminococcus sp. CAG:624 & UBA6407 & UBA4697 (metagenomic species pangenome msp_0752). It holds 6 reactions.
The model file names no subsystems; reactions are grouped by the subsystem or pathway that their identifiers have in BiGG, VMH, KEGG or MetaCyc, so a group may be only a fragment of its pathway.

reaction | equation | compartment | EC | gene rule | PMID
acetaldehyde:NAD+ oxidoreductase (CoA-acetylating) | NAD + CoA + Acetaldehyde -> NADH + Acetyl-CoA + H+ | cytosol | 1.2.1.10 | - | -
L-Phenylalanine:2-oxoglutarate aminotransferase | 2-Oxoglutarate + L-Phenylalanine <-> L-Glutamate + Phenylpyruvate | cytosol | 2.6.1.1, 2.6.1.1, 2.6.1.9, 2.6.1.5, 2.6.1.57, 2.6.1.58, 2.6.1.9 | - | -
2-phenylacetamide amidohydrolase | H2O + H+ + 2-Phenylacetamide <-> NH3 + PACT | cytosol | 3.5.1.4 | - | -
Phenylacetate:CoA ligase | ATP + CoA + PACT -> PPi + AMP + Phenylacetyl-CoA | cytosol | 6.2.1.30 | - | -
(S)-3-hydroxyacyl-CoA:NAD+ oxidoreductase | NADH + H+ + 3-Oxoadipyl-CoA -> NAD + (3S)-3-Hydroxyadipyl-CoA | cytosol | 1.1.1.35 | - | -
(3S)-3-hydroxyacyl-CoA hydro-lyase | H2O + 5-Carboxy-2-pentenoyl-CoA -> (3S)-3-Hydroxyadipyl-CoA | cytosol | 4.2.1.17 | - | -